AGORA2 Staphylococcus pasteuri SP1: Reactions with no subsystem
Organism: Staphylococcus pasteuri SP1
17 reactions and 30 genes.

reaction | equation | compartment | EC | gene rule | PMID
ATPS4: ATP synthase (four protons for one ATP) | ADP [cytosol] + 4 proton [extracellular space] + hydrogenphosphate [cytosol] -> ATP [cytosol] + Water [cytosol] + 3 proton [cytosol] | several | 3.6.3.14 | g.208650.CDS.511 and g.208650.CDS.809 and g.208650.CDS.401 and g.208650.CDS.626 and g.208650.CDS.108 and g.208650.CDS.318 and g.208650.CDS.638 and g.208650.CDS.824 and g.208650.CDS.206 | -
CYTBD: cytochrome oxidase bd (ubiquinol-8: 2 protons) | 2 proton [cytosol] + 0.5 O2 [cytosol] + Ubiquinol-8 [cytosol] -> Water [cytosol] + 2 proton [extracellular space] + Ubiquinone-8 [cytosol] | several | 1.10.3.14 | (g.208650.CDS.2051 and g.208650.CDS.2119) or unknown genes and g.208650.CDS.2053) or (g.208650.CDS.2092 and g.208650.CDS.1590 and g.208650.CDS.2398 and g.208650.CDS.2358 and g.208650.CDS.2236 and g.208650.CDS.1481) | -
FE2DH: Fe2 NAD oxidoreductase | 2 Fe2+ + proton + Nicotinamide adenine dinucleotide <-> 2 Fe3+ + Nicotinamide adenine dinucleotide - reduced | cytosol | - | g.208650.CDS.743 | -
biomass043 | 0.0079397 10-Formyltetrahydrofolate + 0.0079397 2-Demethylmenaquinone 8 + 0.0079397 5-Methyltetrahydrofolate + 0.0079397 acyl carrier protein + 0.0018061 Peptidoglycan polymer (n subunits) + 0.0079397 Adenosylcobalamin + 0.0018061 Anteisoheptadecanoyllipoteichoic acid (n=24), linked, unsubstituted + 0.0018061 Anteisoheptadecanoyllipoteichoic acid (n=24), linked, N-acetyl-D-glucosamine + 0.0018061 Anteisoheptadecanoyllipoteichoic acid (n=24), linked, D-alanine substituted + 0.0018061 Anteisoheptadecanoyllipoteichoic acid (n=24), linked, glucose substituted + 0.26756 L-alanine + 0.0079397 S-Adenosyl-L-methionine + 0.1934 L-arginine + 0.14833 L-asparagine + 0.14833 L-aspartate + 41.2914 ATP + 0.0079397 calcium(2+) + 0.0079397 Chloride + 0.0085871 cardiolipin (tetraoctadecanoyl, n-C18:0) + 0.0085871 cardiolipin (14-methyl-hexadecanoyl, anteiso-C17) + 0.0085871 cardiolipin (15-methyl-hexadecanoyl, iso-C17) + 0.0079397 Coenzyme A + 0.0079397 Co2+ + 0.026124 CTP + 0.0079397 Cu2+ + 0.056954 L-cysteine + 0.018087 dATP + 0.0087912 dCTP + 0.0087912 dGTP + DNA replication + 0.018087 dTTP + 0.0079397 Flavin adenine dinucleotide oxidized + 0.0079397 Fe2+ + 0.0079397 Fe3+ + 0.26101 L-glutamine + 0.26101 L-glutamate + 0.40933 Glycine + 0.0018061 glycerol teichoic acid (n=45), linked, unsubstituted + 0.0018061 glycerol teichoic acid (n=45), linked, D-ala substituted + 0.0018061 glycerol teichoic acid (n=45), linked, glucose substituted + 0.0079397 Reduced glutathione + 0.042403 GTP + 41.257 proton + 0.081948 L-histidine + 0.0018061 Isoheptadecanoyllipoteichoic acid (n=24), linked, unsubstituted + 0.0018061 Isoheptadecanoyllipoteichoic acid (n=24), linked, N-acetyl-D-glucosamine + 0.0018061 Isoheptadecanoyllipoteichoic acid (n=24), linked, D-alanine substituted + 0.0018061 Isoheptadecanoyllipoteichoic acid (n=24), linked, glucose substituted + 0.27043 L-isoleucine + 0.0079397 potassium + 0.34746 L-leucine + 0.3237 L-lysine + 0.1135 L-methionine + 0.0079397 magnesium + 0.0079397 Mn2+ + 0.0079397 Menaquinone 8 + 0.0079397 Nicotinamide adenine dinucleotide + 0.0079397 Nicotinamide adenine dinucleotide phosphate + 0.0085871 phosphatidylethanolamine (dioctadecanoyl, n-C18:0) + 0.0085871 Phosphatidylethanolamine (14-methyl-hexadecanoyl, anteiso-C17) + 0.0085871 Phosphatidylethanolamine (15-methyl-hexadecanoyl, iso-C17) + 0.0085871 Phosphatidylglycerol (dioctadecanoyl, n-C18:0) + 0.0085871 Phosphatidylglycerol (14-methyl-hexadecanoyl, anteiso-C17) + 0.0085871 Phosphatidylglycerol (15-methyl-hexadecanoyl, iso-C17) + 0.17619 L-phenylalanine + 0.0079397 Protoheme + 0.16103 L-proline + Protein biosynthesis + 0.0079397 Putrescine + 0.0079397 Pyridoxal 5-phosphate + 0.0079397 Ubiquinone-8 + 0.0079397 Riboflavin + RNA transcription + 0.21675 L-serine + 0.0079397 Siroheme + 0.0079397 sulfate + 0.0079397 Spermidine + 0.0018061 Stearoyllipoteichoic acid (n=24), linked, unsubstituted + 0.0018061 Stearoyllipoteichoic acid (n=24), linked, N-acetyl-D-glucosamine + 0.0018061 Stearoyllipoteichoic acid (n=24), linked, D-alanine substituted + 0.0018061 Stearoyllipoteichoic acid (n=24), linked, glucose substituted + 0.0018061 minor teichoic acid (acetylgalactosamine glucose phosphate, n=30) + 0.001806 teichuronic acid (GlcA + GalNac, 45 repeating unit) + 0.0079397 5,6,7,8-Tetrahydrofolate + 0.0079397 Thiamine diphosphate + 0.18684 L-threonine + 0.054496 L-tryptophan + 0.11104 L-tyrosine + 0.0018061 Undecaprenyl diphosphate + 0.001806 UDP-D-glucuronate + 0.028225 UTP + 0.30772 L-valine + 0.0079397 Zinc -> 0.0072242 Peptidoglycan polymer (n-1 subunits) + 41.257 ADP + 0.0079397 apoprotein + Produced biomass + 0.0079397 Cobinamide + 0.0079397 5,6-Dimethylbenzimidazole + 45.354 Water + 41.2491 hydrogenphosphate + 0.1849 Diphosphate | cytosol | - | - | -
FLVRx: flavin reductase (NAD) | proton + Nicotinamide adenine dinucleotide - reduced + Riboflavin -> Nicotinamide adenine dinucleotide + Reduced riboflavin | cytosol | 1.5.1.36, 1.5.1.41 | g.208650.CDS.2328 | -
HYD1: hydrogenase (ubiquinone-8: 2 protons) | Hydrogen [cytosol] + 2 proton [cytosol] + Ubiquinone-8 [cytosol] -> 2 proton [extracellular space] + Ubiquinol-8 [cytosol] | several | 1.12.99.6 | unknown genes and g.208650.CDS.2119 and unknown genes | -
NADH5: NADH dehydrogenase (ubiquinone-8 ) | proton + Nicotinamide adenine dinucleotide - reduced + Ubiquinone-8 -> Nicotinamide adenine dinucleotide + Ubiquinol-8 | cytosol | 1.6.5.3 | (g.208650.CDS.2379 or g.208650.CDS.2085) or g.208650.CDS.1533 | -
NADH6: NADH dehydrogenase (ubiquinone-8 & 3.5 protons) | 4.5 proton [cytosol] + Nicotinamide adenine dinucleotide - reduced [cytosol] + Ubiquinone-8 [cytosol] -> 3.5 proton [extracellular space] + Nicotinamide adenine dinucleotide [cytosol] + Ubiquinol-8 [cytosol] | several | 1.6.5.3 | g.208650.CDS.1447 | -
NADH8: NADH dehydrogenase (demethylmenaquinone-8 & 2.8 protons) | 2-Demethylmenaquinone 8 [cytosol] + 3.8 proton [cytosol] + Nicotinamide adenine dinucleotide - reduced [cytosol] -> 2-Demethylmenaquinol 8 [cytosol] + 2.8 proton [extracellular space] + Nicotinamide adenine dinucleotide [cytosol] | several | 1.6.5.3 | g.208650.CDS.1447 | -
NADH9: NADH dehydrogenase (demethylmenaquinone-8 & 0 protons) | 2-Demethylmenaquinone 8 + proton + Nicotinamide adenine dinucleotide - reduced -> 2-Demethylmenaquinol 8 + Nicotinamide adenine dinucleotide | cytosol | 1.6.5.3 | (g.208650.CDS.2085 or g.208650.CDS.2379) or g.208650.CDS.1533 | -
NO3R1: Nitrate reductase (Ubiquinol-8) | 2 proton [cytosol] + Nitrate [cytosol] + Ubiquinol-8 [cytosol] -> Water [cytosol] + 2 proton [extracellular space] + Nitrite [cytosol] + Ubiquinone-8 [cytosol] | several | 1.7.99.4 | g.208650.CDS.253 and g.208650.CDS.353 and g.208650.CDS.297 and g.208650.CDS.328 | -
NTRIR2x: nitrite Reductase (NADH) | 5 proton + 3 Nicotinamide adenine dinucleotide - reduced + Nitrite -> 2 Water + 3 Nicotinamide adenine dinucleotide + Ammonium | cytosol | 1.7.1.15 | g.208650.CDS.48 and g.208650.CDS.855 and unknown gene | -
NTRIR2y: Nitrite reductase (NADP) | 5 proton + 3 Nicotinamide adenine dinucleotide phosphate - reduced + Nitrite -> 2 Water + 3 Nicotinamide adenine dinucleotide phosphate + Ammonium | cytosol | 1.7.1.4 | g.208650.CDS.855 or g.208650.CDS.48 | -
CYTBD2: cytochrome oxidase bd (menaquinol-8: 2 protons) | 2 proton [cytosol] + Menaquinol 8 [cytosol] + 0.5 O2 [cytosol] -> Water [cytosol] + 2 proton [extracellular space] + Menaquinone 8 [cytosol] | several | 1.10.3.12 | g.208650.CDS.2119 or g.208650.CDS.2051 or g.208650.CDS.2053 | -
NADH10: NADH dehydrogenase (menaquinone-8 & 0 protons) | proton + Menaquinone 8 + Nicotinamide adenine dinucleotide - reduced -> Menaquinol 8 + Nicotinamide adenine dinucleotide | cytosol | 1.6.5.3 | (g.208650.CDS.2085 or g.208650.CDS.2379) or g.208650.CDS.1533 | -
NO3R2: Nitrate reductase (Menaquinol-8) | 2 proton [cytosol] + Menaquinol 8 [cytosol] + Nitrate [cytosol] -> Water [cytosol] + 2 proton [extracellular space] + Menaquinone 8 [cytosol] + Nitrite [cytosol] | several | 1.7.99.4 | g.208650.CDS.855 or (g.208650.CDS.353 and g.208650.CDS.253 and g.208650.CDS.328 and g.208650.CDS.297) | -
NADH7: NADH dehydrogenase (menaquinone-8 & 2 protons) | 3 proton [cytosol] + Menaquinone 8 [cytosol] + Nicotinamide adenine dinucleotide - reduced [cytosol] -> 2 proton [extracellular space] + Menaquinol 8 [cytosol] + Nicotinamide adenine dinucleotide [cytosol] | several | 1.6.5.3 | g.208650.CDS.1447 | -

Genes: g.208650.CDS.511, g.208650.CDS.809, g.208650.CDS.401, g.208650.CDS.626, g.208650.CDS.108, g.208650.CDS.318, g.208650.CDS.638, g.208650.CDS.824, g.208650.CDS.206, g.208650.CDS.2051, g.208650.CDS.2119, g.208650.CDS.2053, g.208650.CDS.2092, g.208650.CDS.1590, g.208650.CDS.2398, g.208650.CDS.2358, g.208650.CDS.2236, g.208650.CDS.1481, g.208650.CDS.743, g.208650.CDS.2328, g.208650.CDS.2085, g.208650.CDS.2379, g.208650.CDS.1533, g.208650.CDS.1447, g.208650.CDS.253, g.208650.CDS.353, g.208650.CDS.297, g.208650.CDS.328, g.208650.CDS.855, g.208650.CDS.48